The Consensus Genome-Scale Metabolic Model of Yeast (hongzhonglu/digital_cell_course): N-glycan biosynthesis
Organism: Saccharomyces cerevisiae S288C
13 reactions and 23 genes.

1. alpha 1,2-mannosyltransferase (r_0192), EC 2.4.1.-
   beta-D-mannosyldiacetylchitobiosyldiphosphodolichol + GDP-alpha-D-mannose + H+ → alpha-D-mannosyl-beta-D-mannosyldiacetylchitobiosyldiphosphodolichol + GDP  (Golgi)
   Genes: KTR4 or KTR3 or KRE2 or YUR1 or KTR2 or KTR5 or KTR1 or KTR6
   Evidence: PMID 14752117, 21623372, 8631921, 9020857
   Note: model.S(604,171) curated (PR #222)

2. beta-1,4 mannosyltransferase (r_0228), EC 2.4.1.142
   GDP-alpha-D-mannose + N,N'-diacetylchitobiosyldiphosphodolichol → beta-D-mannosyldiacetylchitobiosyldiphosphodolichol + GDP + H+  (cytoplasm)
   Genes: ALG1
   Evidence: PMID 6368538
   Note: model.S(601,205) curated (PR #222)

3. dolichyl-phosphate D-mannosyltransferase (r_0361), EC 2.4.1.83
   dolichyl phosphate [cytoplasm] + GDP-alpha-D-mannose [cytoplasm] → dolichyl D-mannosyl phosphate [endoplasmic reticulum] + GDP [cytoplasm] + H+ [cytoplasm]
   Genes: DPM1
   Note: model.S(601,318) curated (PR #222)

4. dolichyl-phosphate-mannose--protein mannosyltransferase (r_0362), EC 2.4.1.109
   dolichyl D-mannosyl phosphate → dolichyl phosphate + mannan  (endoplasmic reticulum)
   Genes: (PMT2 and PMT1) or PMT5 or PMT4 or PMT3
   Note: model.S(602,319) curated (PR #222)

5. UDP-N-acetyl-D-glucosamine:dolichyl-phosphate N-acetyl-D-glucosamine phosphotransferase (r_4170), EC 2.7.8.15
   dolichyl phosphate + UDP-N-acetyl-alpha-D-glucosamine ⇌ N-Acetyl-D-glucosaminyldiphosphodolichol + UMP  (endoplasmic reticulum)
   Genes: ALG7
   Note: added after new annotation (PR #142)

6. dolichyl beta-D-glucosyl phosphate:D-Glc-alpha-(1->3)-D-Glc-alpha-(1->3)-D-Man-alpha-(1->2)-D-Man-alpha-(1->2)-D-Man-alpha-(1->3)-[D-Man-alpha-(1->2)-D-Man-alpha-(1->3)-[D-Man-alpha-(1->2)-D-Man-alpha-(1->6)]-D-Man-alpha-(1->6)]-D-Man-beta-(1->4)-D-GlcNAc-beta-(1->4)-D-GlcNAc-diphosphodolichol alpha-1,2-glucosyltransferase (r_4253), EC 2.4.1.256
   H+ + Dolichyl beta-D-glucosyl phosphate + G10599 ⇌ dolichyl phosphate + G00008  (endoplasmic reticulum)
   Genes: DIE2
   Note: added after new annotation (PR #142) | model.S(602,3618) curated (PR #222)

7. Alpha-1,2-mannosyltransferase ALG9 (EC 2.4.1.259) (EC 2.4.1.261) (Asparagine-linked glycosylation protein 9) (Dol-P-Man:Man(6)GlcNAc(2)-PP-Dol alpha-1,2-mannosyltransferase) (Dol-P-Man:Man(8)GlcNAc(2)-PP-Dol alpha-1,2-mannosyltransferase) (r_4313)
   dolichyl D-mannosyl phosphate + G10595 ⇌ dolichyl phosphate + G10596  (endoplasmic reticulum)
   Genes: ALG9
   Note: added after new annotation (PR #142) | model.S(602,3674) curated (PR #222)

8. Alpha-1,2-mannosyltransferase ALG9 (EC 2.4.1.259) (EC 2.4.1.261) (Asparagine-linked glycosylation protein 9) (Dol-P-Man:Man(6)GlcNAc(2)-PP-Dol alpha-1,2-mannosyltransferase) (Dol-P-Man:Man(8)GlcNAc(2)-PP-Dol alpha-1,2-mannosyltransferase) (r_4314)
   dolichyl D-mannosyl phosphate + G10597 ⇌ dolichyl phosphate + G00007  (endoplasmic reticulum)
   Genes: ALG9
   Note: added after new annotation (PR #142)

9. Dol-P-Man:Man(7)GlcNAc(2)-PP-Dol alpha-1,6-mannosyltransferase (EC 2.4.1.260) (Asparagine-linked glycosylation protein 12) (Dolichyl-P-Man:Man(7)GlcNAc(2)-PP-dolichyl-alpha-1,6-mannosyltransferase) (Extracellular mutant protein 39) (Mannosyltransferase ALG12) (r_4316)
   dolichyl D-mannosyl phosphate + G10596 ⇌ dolichyl phosphate + G10597  (endoplasmic reticulum)
   Genes: ALG12
   Note: added after new annotation (PR #142)

10. dolichyl beta-D-glucosyl phosphate:D-Man-alpha-(1->2)-D-Man-alpha-(1->2)-D-Man-alpha-(1->3)-[D-Man-alpha-(1->2)-D-Man-alpha-(1->3)-[D-Man-alpha-(1->2)-D-Man-alpha-(1->6)]-D-Man-alpha-(1->6)]-D-Man-beta-(1->4)-D-GlcNAc-beta-(1->4)-D-GlcNAc-diphosphodolichol alpha-1,3-glucosyltransferase (r_4320), EC 2.4.1.267
   H+ + Dolichyl beta-D-glucosyl phosphate + G00007 ⇌ dolichyl phosphate + G10598  (endoplasmic reticulum)
   Genes: ALG6
   Note: added after new annotation (PR #142) | model.S(602,3681) curated (PR #222)

11. Endoplasmic reticulum mannosyl-oligosaccharide 1,2-alpha-mannosidase (EC 3.2.1.113) (ER alpha-1,2-mannosidase) (Man(9)-alpha-mannosidase) (r_4271), EC 3.2.1.-
   4 H2O + G00011 ⇌ G00012 + 4 D-mannose  (endoplasmic reticulum)
   Genes: MNS1 or MNL2
   Note: added after new annotation (PR #142)

12. alpha 1,2-mannosyloligosaccharide alpha-D-mannohydrolase (r_4272), EC 3.2.1.113, 3.2.1.-
   H2O + G00011 ⇌ G10694 + D-mannose  (endoplasmic reticulum)
   Genes: MNS1 or MNL2
   Note: added after new annotation (PR #142)

13. Initiation-specific alpha-1,6-mannosyltransferase (EC 2.4.1.232) (Outer chain elongation protein 1) (r_4242)
   GDP-alpha-D-mannose + G10694 ⇌ H+ + GDP + G01813  (endoplasmic reticulum)
   Genes: OCH1
   Note: added after new annotation (PR #142)

Genes: KTR4, KTR3, KRE2, YUR1, KTR2, KTR5, KTR1, KTR6, ALG1, DPM1, PMT2, PMT1, PMT5, PMT4, PMT3, ALG7, OCH1, DIE2, MNS1, MNL2, ALG9, ALG12, ALG6